# Cardiolipin Biosynthesis CL(a-13:0/i-14:0/21:0/a-25:0) (SMP0498162)

Organism: Mus musculus
Category: Metabolite Pathway / Metabolic

## Reactions among these elements
1. Dihydroxyacetone phosphate + NADH => Glycerol 3-phosphate + NAD; catalysed by Glycerol-3-phosphate dehydrogenase [NAD(+)], cytoplasmic (Gpd1)
2. Anteisotridecanoyl-CoA + Glycerol 3-phosphate => Coenzyme A + LysoPA(a-13:0/0:0); catalysed by Glycerol-3-phosphate acyltransferase
3. LysoPA(a-13:0/0:0) + Isotetradecanoyl-CoA => PA(a-13:0/i-14:0) + Coenzyme A; catalysed by 1-Acyl-sn-glycerol-3-phosphate acyltransferase epsilon
4. Cytidine triphosphate + PA(a-13:0/i-14:0) => Pyrophosphate + CDP-DG(a-13:0/i-14:0); catalysed by Phosphatidate cytidylyltransferase 2
5. CDP-DG(a-13:0/i-14:0) + Glycerol 3-phosphate => PGP(a-13:0/i-14:0) + Cytidine monophosphate; catalysed by CDP-diacylglycerol--glycerol-3-phosphate 3-phosphatidyltransferase, mitochondrial

## Proteins
Glycerol-3-phosphate dehydrogenase [NAD(+)], cytoplasmic (Gpd1, P13707); Glycerol-3-phosphate dehydrogenase [NAD(+)], cytoplasmic (Gpd1, Q5DTS5); 1-Acyl-sn-glycerol-3-phosphate acyltransferase epsilon (Agpat5, Q9D1E8); 1-acyl-sn-glycerol-3-phosphate acyltransferase epsilon (Agpat5, Q8CGN6); Phosphatidate cytidylyltransferase 2 (Cds2, Q99L43); Phosphatidate cytidylyltransferase 2 (Cds2, Q6NSU1); CDP-diacylglycerol--glycerol-3-phosphate 3-phosphatidyltransferase, mitochondrial (Pgs1, Q8BHF7); CDP-diacylglycerol--glycerol-3-phosphate 3-phosphatidyltransferase, mitochondrial (Pgs1, Q8R4R7); Phosphatidylglycerophosphatase and protein-tyrosine phosphatase 1 (Ptpmt1, Q66GT5); Phosphatidylglycerophosphatase and protein-tyrosine phosphatase 1 (Ptpmt1, Q9D622); Glycerol-3-phosphate acyltransferase; Cardiolipin synthase

## Genes in the diagram
Gpam, Crls1

## Metabolites
Anteisotridecanoyl-CoA; CDP-DG(a-13:0/i-14:0); Coenzyme A; Cytidine monophosphate; Cytidine triphosphate; Dihydroxyacetone phosphate; Glycerol 3-phosphate; Hydrogen Ion; Isotetradecanoyl-CoA; LysoPA(a-13:0/0:0); NAD; NADH; PA(a-13:0/i-14:0); PG(16:0/16:0); PGP(a-13:0/i-14:0); Phosphate; Pyrophosphate; Water

## Summary
Cardiolipin (CL) is an important component of the inner mitochondrial membrane where it constitutes about 20% of the total lipid composition. It is essential for the optimal function of numerous enzymes that are involved in mitochondrial energy metabolism (Wikipedia). Cardiolipin biosynthesis occurs mainly in the mitochondria, but there also exists an alternative synthesis route for CDP-diacylglycerol that takes place in the endoplasmic reticulum. This second route may supplement this pathway. All membrane-localized enzymes are coloured dark green in the image. First, dihydroxyacetone phosphate (or glycerone phosphate) from glycolysis is used by the cytosolic enzyme glycerol-3-phosphate dehydrogenase [NAD(+)] to synthesize sn-glycerol 3-phosphate. Second, the mitochondrial outer membrane enzyme glycerol-3-phosphate acyltransferase esterifies an acyl-group to the sn-1 position of sn-glycerol 3-phosphate to form 1-acyl-sn-glycerol 3-phosphate (lysophosphatidic acid or LPA). Third, the enzyme 1-acyl-sn-glycerol-3-phosphate acyltransferase converts LPA into phosphatidic acid (PA or 1,2-diacyl-sn-glycerol 3-phosphate) by esterifying an acyl-group to the sn-2 position of the glycerol backbone. PA is then transferred to the inner mitochondrial membrane to continue cardiolipin synthesis. Fourth, magnesium-dependent phosphatidate cytidylyltransferase catalyzes the conversion of PA into CDP-diacylglycerol. Fifth, CDP-diacylglycerol--glycerol-3-phosphate 3-phosphatidyltransferase synthesizes phosphatidylglycerophosphate (PGP). Sixth, phosphatidylglycerophosphatase and protein-tyrosine phosphatase dephosphorylates PGP to form phosphatidylglycerol (PG). Last, cardiolipin synthase catalyzes the synthesis of cardiolipin by transferring a phosphatidyl group from a second CDP-diacylglycerol to PG. It requires a divalent metal cation cofactor.

## References
PMID 3027100, PMID 3755721, PMID 3015943, PMID 1721057, PMID 16682971, PMID 16141072